One subsystem of C_beijerinckii_791 (DriesClose/Validation-PaRMMoSaHN), a genome-scale metabolic model of an organism or community that the file does not name: 7 reactions and 4 genes.

1. L-Aspartate:2-oxoglutarate aminotransferase, EC 2.6.1.1
   2-Oxoglutarate + L-Aspartate <-> L-Glutamate + Oxaloacetate  (cytosol)
   Genes: HFBJIN_09260 or HFBJIN_21080 or HFBJIN_22180

2. L-Phenylalanine:2-oxoglutarate aminotransferase, EC 2.6.1.1, 2.6.1.57, 2.6.1.27
   2-Oxoglutarate + L-Phenylalanine <-> L-Glutamate + Phenylpyruvate  (cytosol)
   Genes: HFBJIN_09260 or HFBJIN_21080 or HFBJIN_22180

3. L-Tyrosine:2-oxoglutarate aminotransferase, EC 2.6.1.1
   2-Oxoglutarate + L-Tyrosine <-> L-Glutamate + p-hydroxyphenylpyruvate  (cytosol)
   Genes: HFBJIN_09260 or HFBJIN_21080 or HFBJIN_22180

4. L-Cysteine:2-oxoglutarate aminotransferase, EC 2.6.1.1
   2-Oxoglutarate + L-Cysteine <-> L-Glutamate + Mercaptopyruvate  (cytosol)
   Genes: HFBJIN_04210 or HFBJIN_09260 or HFBJIN_21080 or HFBJIN_22180

5. L-Cysteate:2-oxoglutarate aminotransferase, EC 2.6.1.1
   2-Oxoglutarate + L-Cysteate <-> L-Glutamate + 3-Sulfopyruvate  (cytosol)
   Genes: HFBJIN_09260 or HFBJIN_21080 or HFBJIN_22180

6. 3-Sulfino-L-alanine:2-oxoglutarate aminotransferase, EC 2.6.1.1
   2-Oxoglutarate + 3-Sulfinoalanine <-> L-Glutamate + 3-Sulfinopyruvate  (cytosol)
   Genes: HFBJIN_09260 or HFBJIN_21080 or HFBJIN_22180

7. L-erythro-4-Hydroxyglutamate:2-oxoglutarate aminotransferase, EC 2.6.1.1
   2-Oxoglutarate + (2S,4R)-2-amino-4-hydroxypentanedioate <-> L-Glutamate + (2R)-2-hydroxy-4-oxopentanedioate  (cytosol)
   Genes: HFBJIN_09260 or HFBJIN_21080 or HFBJIN_22180

Subsystem: L-aspartate degradation II